Cardiolipin Biosynthesis CL(8:0/11:0/16:0/17:0) (SMP0226671)

Organism: Homo sapiens
Category: Metabolite Pathway / Metabolic

Summary:
Cardiolipin (CL) is an important component of the inner mitochondrial membrane where it constitutes about 20% of the total lipid composition. It is essential for the optimal function of numerous enzymes that are involved in mitochondrial energy metabolism (Wikipedia). Cardiolipin biosynthesis occurs mainly in the mitochondria, but there also exists an alternative synthesis route for CDP-diacylglycerol that takes place in the endoplasmic reticulum. This second route may supplement this pathway. All membrane-localized enzymes are coloured dark green in the image. First, dihydroxyacetone phosphate (or glycerone phosphate) from glycolysis is used by the cytosolic enzyme glycerol-3-phosphate dehydrogenase [NAD(+)] to synthesize sn-glycerol 3-phosphate. Second, the mitochondrial outer membrane enzyme glycerol-3-phosphate acyltransferase esterifies an acyl-group to the sn-1 position of sn-glycerol 3-phosphate to form 1-acyl-sn-glycerol 3-phosphate (lysophosphatidic acid or LPA). Third, the enzyme 1-acyl-sn-glycerol-3-phosphate acyltransferase converts LPA into phosphatidic acid (PA or 1,2-diacyl-sn-glycerol 3-phosphate) by esterifying an acyl-group to the sn-2 position of the glycerol backbone. PA is then transferred to the inner mitochondrial membrane to continue cardiolipin synthesis. Fourth, magnesium-dependent phosphatidate cytidylyltransferase catalyzes the conversion of PA into CDP-diacylglycerol. Fifth, CDP-diacylglycerol--glycerol-3-phosphate 3-phosphatidyltransferase synthesizes phosphatidylglycerophosphate (PGP). Sixth, phosphatidylglycerophosphatase and protein-tyrosine phosphatase dephosphorylates PGP to form phosphatidylglycerol (PG). Last, cardiolipin synthase catalyzes the synthesis of cardiolipin by transferring a phosphatidyl group from a second CDP-diacylglycerol to PG. It requires a divalent metal cation cofactor.

Proteins:
Glycerol-3-phosphate dehydrogenase [NAD(+)], cytoplasmic (GPD1, P21695); 1-Acyl-sn-glycerol-3-phosphate acyltransferase epsilon (AGPAT5, Q9NUQ2); Phosphatidate cytidylyltransferase 2 (CDS2, O95674); CDP-diacylglycerol--glycerol-3-phosphate 3-phosphatidyltransferase, mitochondrial (PGS1, Q32NB8); Phosphatidylglycerophosphatase and protein-tyrosine phosphatase 1 (PTPMT1, Q8WUK0); Cardiolipin synthase (CRLS1, Q9UJA2); Glycerol-3-phosphate acyltransferase

Genes in the diagram:
GPAM

Metabolites:
Coenzyme A; Cytidine monophosphate; Cytidine triphosphate; Dihydroxyacetone phosphate; Glycerol 3-phosphate; Hydrogen Ion; LysoPA(8:0/0:0); NAD; NADH; Octanoyl-CoA; PG(16:0/16:0); Phosphate; Pyrophosphate; Undecanoyl-CoA; Water

Reactions among these elements:
1. Dihydroxyacetone phosphate + NADH => Glycerol 3-phosphate + NAD; enzyme: Glycerol-3-phosphate dehydrogenase [NAD(+)], cytoplasmic (GPD1)
2. Octanoyl-CoA + Glycerol 3-phosphate => Coenzyme A + LysoPA(8:0/0:0); enzyme: Glycerol-3-phosphate acyltransferase (GPAM)

References:
PMID 16678169, PMID 21173190, PMID 22409430, PMID 18238778, PMID 16460752, PMID 24549054, PMID 7772607, PMID 14702039, PMID 17974005